AGORA2 Streptococcus pneumoniae GA11426: Vitamin B12 metabolism
Organism: Streptococcus pneumoniae GA11426
11 reactions and 1 gene.

- Adenosyl cobyrinate diamide + 4 ATP + 4 L-glutamine + 4 H2O -> adenosyl-cobyric acid + 4 ADP + 4 L-glutamate + 4 H+ + 4 phosphate in the cytosol. adenosylcobyric acid synthase (glutamine-hydrolysing) (EC 6.3.5.10), encoded by 760764.3.1030.peg. MetaNetX MNXR81554.
- ATP + Cobinamide + H+ <-> Adenosyl cobinamide + triphosphate(5-) in the cytosol. Cobinamide adenyltransferase (EC 2.5.1.17), no gene assigned. MetaNetX MNXR81868.
- Adenosyl cobinamide + ATP -> Adenosyl cobinamide phosphate + ADP + H+ in the cytosol. Adenosyl cobinamide kinase (EC 2.7.1.156), no gene assigned. MetaNetX MNXR81559.
- Adenosyl cobinamide phosphate + GTP + H+ -> Adenosine-GDP-cobinamide + Diphosphate in the cytosol. Adenosyl cobinamide phosphate guanyltransferase (EC 2.7.1.156), no gene assigned. MetaNetX MNXR356.
- Adenosine-GDP-cobinamide + N1-(alpha-D-ribosyl)-5,6-dimethylbenzimidazole -> Adenosylcobalamin + GMP + H+ in the cytosol. Adenosylcobalamin 5-phosphate synthase (EC 3.1.3.73), no gene assigned. MetaNetX MNXR81563.
- 2 S-Adenosyl-L-methionine + Coproporphyrinogen III -> 2 CO2 + 2 5-Deoxyadenosine + 2 L-methionine + Protoporphyrinogen IX in the cytosol. Oxygen Independent coproporphyrinogen-III oxidase (EC 1.3.99.22), no gene assigned. MetaNetX MNXR1273.
- 3 Fumarate + Protoporphyrinogen IX -> Protoporphyrin + 3 Succinate in the cytosol. protoporphyrinogen oxidase (anaerobic) (EC 1.3.3.4), no gene assigned. MetaNetX MNXR69778.
- N1-(5-Phospho-alpha-D-ribosyl)-5,6-dimethylbenzimidazole + H2O -> phosphate + N1-(alpha-D-ribosyl)-5,6-dimethylbenzimidazole in the cytosol. alpha-ribazole 5-phosphate phosphatase (EC 3.1.3.-), no gene assigned. MetaNetX MNXR4671.
- 2 S-Adenosyl-L-methionine + Uroporphyrinogen III -> 2 S-Adenosyl-L-homocysteine + dihydrosirohydrochlorin + H+ in the cytosol. uroporphyrinogen methyltransferase (EC 2.1.1.107), no gene assigned. MetaNetX MNXR5286.
- dihydrosirohydrochlorin + NAD+ -> H+ + NADH + sirohydrochlorin in the cytosol. sirohydrochlorin dehydrogenase (NAD) (EC 1.3.1.76, 2.1.1.107), no gene assigned. MetaNetX MNXR69898.
- Fe2+ + sirohydrochlorin -> 3 H+ + Siroheme in the cytosol. sirohydrochlorin ferrochelatase (EC 2.1.1.107, 1.3.1.76, 4.99.1.4), no gene assigned. MetaNetX MNXR69900.